Pseudomonas_aeruginosa_M55212_SEED_model (liaochen1988/Source_code_for_Pseudomonas_Metabolomics_Paper): Valine, leucine and isoleucine biosynthesis
Organism: Pseudomonas aeruginosa
8 reactions and 7 genes.
The model file names no subsystems; reactions are grouped by the subsystem or pathway that their identifiers have in BiGG, VMH, KEGG or MetaCyc, so a group may be only a fragment of its pathway.

reaction | equation | compartment | EC | gene rule | PMID
rxn00904_c0: L-Valine:pyruvate aminotransferase | Pyruvate + L-Valine ⇌ L-Alanine + 3-Methyl-2-oxobutanoate | cytosol_0 | 2.6.1.66 | fig|287.6624.peg.6014 | -
rxn00902_c0: acetyl CoA 3 methyl 2 oxobutanoate C acetyltransferase thioester hydrolysing carboxymethyl forming | H2O + Acetyl-CoA + 3-Methyl-2-oxobutanoate → CoA + H+ + 2-Isopropylmalate | cytosol_0 | 2.3.3.13, 4.1.3.12 | fig|287.6624.peg.1308 | -
rxn02789_c0: 2-Isopropylmalate hydro-lyase | 2-Isopropylmalate ⇌ H2O + 2-Isopropylmaleate | cytosol_0 | 4.2.1.33 | fig|287.6624.peg.2050 or (fig|287.6624.peg.2482 or fig|287.6624.peg.2049) or (fig|287.6624.peg.2050 and (fig|287.6624.peg.2482 or fig|287.6624.peg.2049)) | -
rxn02811_c0: 3-Isopropylmalate hydro-lyase | 3-Isopropylmalate ⇌ H2O + 2-Isopropylmaleate | cytosol_0 | 4.2.1.33 | fig|287.6624.peg.2050 or (fig|287.6624.peg.2482 or fig|287.6624.peg.2049) or ((fig|287.6624.peg.2482 or fig|287.6624.peg.2049) and fig|287.6624.peg.2050) | -
rxn03062_c0: 3-Isopropylmalate:NAD+ oxidoreductase | NAD + 3-Isopropylmalate ⇌ NADH + H+ + 2-isopropyl-3-oxosuccinate | cytosol_0 | 1.1.1.85 | fig|287.6624.peg.2052 or fig|287.6624.peg.2052 | -
rxn01208_c0: 2-Oxo-4-methyl-3-carboxypentanoate decarboxylation | H+ + 2-isopropyl-3-oxosuccinate → CO2 + 4MOP | cytosol_0 | - | fig|287.6624.peg.2052 | -
rxn03437_c0: 2 3 Dihydroxy 3 methylpentanoate hydro lyase | 2,3-Dihydroxy-3-methylvalerate → H2O + 3MOP | cytosol_0 | 4.2.1.9 | fig|287.6624.peg.384 | -
rxn00735_c0: 2R 3S 3 methylmalate NAD oxidoreductase | NADH + CO2 + 2-Oxobutyrate ⇌ NAD + D-erythro-3-Methylmalate | cytosol_0 | 1.1.1.85 | fig|287.6624.peg.2052 | -

Genes: fig|287.6624.peg.1308, fig|287.6624.peg.6014, fig|287.6624.peg.2050, fig|287.6624.peg.2482, fig|287.6624.peg.2049, fig|287.6624.peg.2052, fig|287.6624.peg.384